LR_RA (itsamit/BovineGut): Ascorbate and aldarate metabolism
Organism: an organism or community that the file does not name
5 reactions and 8 genes.
The model file names no subsystems; reactions are grouped by the subsystem or pathway that their identifiers have in BiGG, VMH, KEGG or MetaCyc, so a group may be only a fragment of its pathway.

1. galactarate hydro lyase 5 dehydro 4 deoxy D glucarate forming, EC 4.2.1.42
   D-Mucic acid -> 5-Dehydro-4-deoxy-D-glucarate + H2O  (c0ra)
   Genes: fig|6666666.1104744.peg.4169 or fig|6666666.1104744.peg.437 or fig|6666666.1104744.peg.3274

2. rxn07488, EC 5.1.3.-
   GDP-L-gulose <-> GDP-L-galactose  (c0ra)
   Genes: fig|6666666.1104744.peg.440

3. rxn07493, EC 2.7.7.-, 2.7.7.69
   Phosphate + H+ + GDP-L-galactose <-> L-Galactose 1-phosphate + GDP  (c0ra)
   Genes: fig|6666666.1104744.peg.1101

4. galactarate hydro lyase 5 dehydro 4 deoxy D glucarate forming, EC 4.2.1.42
   D-Mucic acid -> 5-Dehydro-4-deoxy-D-glucarate + H2O  (c0lr)
   Genes: fig|6666666.1104740.peg.1667 or fig|6666666.1104740.peg.1384

5. rxn07493, EC 2.7.7.-, 2.7.7.69
   GDP-L-galactose + Phosphate + H+ <-> L-Galactose 1-phosphate + GDP  (c0lr)
   Genes: fig|6666666.1104740.peg.1171